Pathway: C5-Branched dibasic acid metabolism - Sulfurospirillum diekertiae ACSTCE
KEGG pathway sult00660
Organism: Sulfurospirillum diekertiae ACSTCE (Prokaryotes > Bacteria > Campylobacterota > Sulfurospirillum)
Projected from a reference pathway through KEGG orthologs, so not all of it need apply to this organism.
Only part of this genome's gene assignments is listed here.
Class: Metabolism > Carbohydrate metabolism

Reactions
* (R)-2-Methylmalate <=> 2-Methylmaleate. (R)-2-Methylmalate <=> 2-Methylmaleate + H2O (R03896, EC 4.2.1.35). Catalysed by 3-isopropylmalate/(R)-2-methylmalate dehydratase large subunit: leuC (FA592_06970).
* 2-Methylmaleate <=> D-erythro-3-Methylmalate. 2-Methylmaleate + H2O <=> D-erythro-3-Methylmalate (R03898, EC 4.2.1.35). Catalysed by 3-isopropylmalate/(R)-2-methylmalate dehydratase large subunit: leuC.
* D-erythro-3-Methylmalate <=> 2-Oxobutanoate. 2-Oxobutanoate + CO2 + NADH + H+ <=> D-erythro-3-Methylmalate + NAD+ (R00994, EC 1.1.1.85). Catalysed by 3-isopropylmalate dehydrogenase: leuB (FA592_01970).
* Pyruvate => (S)-2-Acetolactate. (S)-2-Acetolactate + CO2 <=> 2 Pyruvate (R00226, EC 2.2.1.6). Catalysed by acetolactate synthase I/II/III large subunit: FA592_00595; acetolactate synthase I/III small subunit: ilvN (FA592_00600).
* Itaconate <=> Itaconyl-CoA. ATP + Itaconate + CoA <=> ADP + Orthophosphate + Itaconyl-CoA (R02404, EC 6.2.1.5). Catalysed by succinyl-CoA synthetase alpha subunit: sucD (FA592_13355); succinyl-CoA synthetase beta subunit: sucC (FA592_13350).
